reconC (resendislab/Modeling_Heterogeneity_Cancer_Metabolism_MICOM), a genome-scale metabolic model of Homo sapiens: subsystems with one or two reactions

Tryptophan metabolism
- 2 acetyl-CoA(4-) ⇌ coenzyme A(4-) + acetoacetyl-CoA(4-) in the cytoplasm. acetyl-CoA C-acetyltransferase (EC 2.3.1.9), encoded by ACAT2 [HGNC:94]. JLR- reversible form of ACACT1

Triacylglycerol synthesis
- fatty acyl-CoA + sn-glycerol 3-phosphate(2-) → coenzyme A(4-) + 1-lysophosphatidic acid + 2 H+ in the cytoplasm. glycerol-3-phosphate acyltransferase (EC 2.3.1.15), encoded by GPAM [HGNC:24865] or MBOAT2 [HGNC:25193].
- fatty acyl-CoA + 1-lysophosphatidic acid → coenzyme A(4-) + phosphatidate(2-) + 6 H+ in the cytoplasm. 1-acylglycerol-3-phosphate O-acyltransferase 1 (EC 2.3.1.51), encoded by GPAT4 [HGNC:20880] or AGPAT4 [HGNC:20885] or AGPAT5 [HGNC:20886] or MBOAT2 [HGNC:25193] or AGPAT1 [HGNC:324] or AGPAT2 [HGNC:325] or AGPAT3 [HGNC:326]. FULLR corresponds to acyl/R groups in texts. NJ

ROS detoxification
- 2 hydrogen peroxide → dioxygen + 2 H2O in the mitochondrion. catalase (EC 1.11.1.6), encoded by CAT [HGNC:1516]. PMID 1657986, 3755525.
- 2 hydrogen peroxide → 2 H2O + dioxygen in the cytoplasm. hydrogen-peroxide:hydrogen-peroxide oxidoreductase EC:1.11.1.6, encoded by CAT [HGNC:1516]. PMID 12054464, 1657986.

Glutathione metabolism
- hydrogen peroxide + 2 glutathionate(1-) → 2 H2O + glutathione disulfide(2-) in the cytoplasm. glutathione peroxidase (EC 1.11.1.9), encoded by GPX1 [HGNC:4553] or GPX2 [HGNC:4554] or GPX4 [HGNC:4556] or PRDX1 [HGNC:9352] or PRDX2 [HGNC:9353]. PMID 15802613, 17015272, 17015273.
- NAD(1-) + 2 glutathionate(1-) ⇌ H+ + NADH(2-) + glutathione disulfide(2-) in the cytoplasm. glutathione:NAD+ oxidoreductase Glutamate metabolism EC:1.8.1.7, encoded by GSR [HGNC:4623]. PMID 10781871, 12821209, 237878, 31912, 4380255, 8981046, 9621574. IT - fixed proton

Steroid metabolism
- H+ + NADH(2-) + 5alpha-androstane-3,17-dione ⇌ androsterone + NAD(1-) in the endoplasmic reticulum. 3 alpha-hydroxysteroid dehydrogenase (type 3) (EC 1.1.1.225), encoded by AKR1C4 [HGNC:387]. PMID 14643063, 7650035. Microsomal rxn see PMID: 14643063 substrate specificity still not clear (nad vs nadp) NJ
- H+ + NADPH(4-) + 5alpha-androstane-3,17-dione ⇌ androsterone + NADP(3-) in the endoplasmic reticulum. 3 alpha-hydroxysteroid dehydrogenase (type 3) (EC 1.1.1.225), encoded by AKR1C4 [HGNC:387]. PMID 14643063, 7650035. Microsomal rxn see PMID: 14643063 substrate specificity still not clear (nad vs nadp) NJ

Vitamin A metabolism
- phosphatidylcholine + all-trans-retinol → 1-lysophosphatidylcholine + fatty acid 9-cis-retinol in the cytoplasm. Lecithin retinol acyltransferase (9-cis), no gene assigned. PMID 1503811.
- H2O + fatty acid 9-cis-retinol → H+ + fatty acid anion + all-trans-retinol in the cytoplasm. retinyl ester hydrolase (9-cis), no gene assigned. PMID 1503811.

C5-branched dibasic acid metabolism
- coenzyme A(4-) + ATP(4-) + mesaconate(2-) ⇌ ADP(3-) + phosphate + mesaconyl-CoA in the mitochondrion. mesaconate--CoA ligase (ADP-forming), mitochondrial (EC 6.2.1.5), no gene assigned. PMID 13783048.
- coenzyme A(4-) + GTP(4-) + mesaconate(2-) ⇌ phosphate + GDP(3-) + mesaconyl-CoA in the mitochondrion. mesaconate--CoA ligase (GDP-forming) (EC 6.2.1.4), no gene assigned. PMID 13783048.

beta-Alanine metabolism
- H2O + acryloyl-CoA(4-) → 3-hydroxypropanoyl-CoA(4-) in the mitochondrion. Propenoyl-CoA hydrolase (m) (EC 4.2.1.17), encoded by ECHS1 [HGNC:3151] or EHHADH [HGNC:3247] or (HADHA [HGNC:4801] and HADHB [HGNC:4803]) or AUH [HGNC:890]. PMID 8824301. SAB made up name because name in KEGG seemed wrong. in vitro assay

Vitamin D metabolism
- cholesta-5,7-dien-3beta-ol ⇌ Previtamin D3 in the cytoplasm. Previtamin D3 formation, no gene assigned. PMID 6281884. This reaction takes place in skin and needs UV 290-305. based on Vitamins, G.F.M. Ball,2004, Blackwell publishing, 1st ed (book) pg.194 IT
- Previtamin D3 ⇌ calciol in the cytoplasm. Vitamin D3 formation, no gene assigned. PMID 8392061. This reaction takes place in skin and needs body temperature based on Vitamins, G.F.M. Ball,2004, Blackwell publishing, 1st ed (book) pg.194 IT

Lysine metabolism
- H2O + NADP(3-) + L-saccharopinate(1-) → H+ + NADPH(4-) + L-glutamate(1-) + L-allysine in the mitochondrion. saccharopine dehydrogenase (NAD, L-glutamate forming), mitochondrial (EC 1.5.1.10), encoded by AASS [HGNC:17366]. PMID 10775527.
- H2O + NAD(1-) + L-saccharopinate(1-) ⇌ H+ + NADH(2-) + L-glutamate(1-) + L-allysine in the mitochondrion. N6-(L-1,3-Dicarboxypropyl)-L-lysine:NAD+ oxidoreductase; N6-(L-1,3-Dicarboxypropyl)-L-lysine:NAD+ oxidoreductase (L-glutamate-forming) Lysine degradation EC:1.5.1.9, encoded by AASS [HGNC:17366]. PMID 235294, 4774398.

Urea cycle
- H2O + NAD(1-) + L-glutamic 5-semialdehyde ⇌ 2 H+ + NADH(2-) + L-glutamate(1-) in the mitochondrion. L-Glutamate 5-semialdehyde:NAD+ oxidoreductase Arginine and proline metabolism EC:1.5.1.12, encoded by ALDH4A1 [HGNC:406]. PMID 1286669, 2211729.

CoA synthesis
- H2O + 3-hydroxypropanoyl-CoA(4-) → H+ + coenzyme A(4-) + 3-hydroxypropionate in the mitochondrion. 3-hydroxyisobutyryl-CoA hydrolase beta-Alanine metabolism / Propanoate metabolism EC:3.1.2.4, encoded by HIBCH [HGNC:4908]. PMID 10989434, 8188708, 8824301.

Vitamin B2 metabolism
- H+ + NADH(2-) + FAD ⇌ NAD(1-) + FADH2(2-) in the cytoplasm. RE3347 (EC 1.5.1.29), no gene assigned. PMID 10620517.

Transport, golgi apparatus
- UDP-D-glucose(2-) [cytoplasm] + UMP(2-) [Golgi apparatus] ⇌ UMP(2-) [cytoplasm] + UDP-D-glucose(2-) [Golgi apparatus]. UDP-Glc Golgi transport via CMP antiport, encoded by SLC35A3 [HGNC:11023] or SLC35B4 [HGNC:20584] or SLC35D2 [HGNC:20799]. PMID 10393322, 15082721, 15607426, 15911612, 1730575, 3093474.
- UDP-N-acetyl-alpha-D-glucosamine(2-) [cytoplasm] + UMP(2-) [Golgi apparatus] ⇌ UDP-N-acetyl-alpha-D-glucosamine(2-) [Golgi apparatus] + UMP(2-) [cytoplasm]. UDP-GlcNAc Golgi transport via CMP antiport, encoded by SLC35D2 [HGNC:20799]. PMID 15082721, 15607426.

Purine catabolism
- ATP(4-) [cytoplasm] + phosphate [mitochondrion] → phosphate [cytoplasm] + ATP(4-) [mitochondrion]. Facilitated diffusion, no gene assigned. PMID 8132483.